Path2Models BMID000000141444: Glycerophospholipid metabolism
Organism: Bacteroides fragilis (strain ATCC 25285 / NCTC 9343)
14 reactions and 10 genes.
The model assigns no subsystems; reactions are grouped by the KEGG pathway of their KEGG reaction, so a group may be only a fragment of its pathway. Arrows are two-way because the pipeline did not curate directions.

- H(+) + CMP + 3-sn-phosphatidyl-L-serine ⇌ a CDP-diacylglycerol + L-serine in the intracellular. CDP-diacylglycerol:L-serine 3-phosphatidyltransferase (EC 2.7.8.8), encoded by BF0639.
- H(+) + diphosphate(3-) + a CDP-diacylglycerol ⇌ H(+) + a 1,2-diacylglycerol-3-phosphate + CTP(3-) in the intracellular. CTP:phosphatidate cytidyltransferase (EC 2.7.7.41), encoded by BF0701 or BF3391.
- a 1,2-diacylglycerol-3-phosphate + CoA ⇌ 1-acyl-sn-glycerol 3-phosphate + acyl-CoA in the intracellular. acyl-CoA:1-acyl-sn-glycerol-3-phosphate 2-O-acyltransferase (EC 2.3.1.51), encoded by BF2983.
- H(+) + a 1,2-diacylglycerol-3-phosphate + ADP ⇌ ATP + 1,2-diacyl-sn-glycerol in the intracellular. ATP:1,2-diacylglycerol 3-phosphotransferase (EC 2.7.1.107), encoded by BF2222.
- 1,2-diacyl-sn-glycerol + phosphate ⇌ a 1,2-diacylglycerol-3-phosphate + H2O in the intracellular. 1,2-diacyl-sn-glycerol 3-phosphate phosphohydrolase (EC 3.1.3.4, 3.1.3.81), encoded by BF2222.
- H(+) + a 1,2-diacylglycerol-3-phosphate + CDP ⇌ 1,2-diacyl-sn-glycerol + CTP(3-) in the intracellular. CTP:1,2-diacyl-sn-glycerol 3-phosphotransferase (EC 2.7.1.174), encoded by BF2222.
- H(+) + CMP + a cardiolipin ⇌ a CDP-diacylglycerol + sn-glycerol 3-phosphate(2-) in the intracellular. CDP-diacylglycerol:phosphatidylglycerol 3-phosphatidyltransferase (EC 2.7.8.-, 2.7.8.5), encoded by BF0675.
- H2O + sn-glycero-3-phosphoethanolamine zwitterion ⇌ H(+) + ethanolamine + sn-glycerol 3-phosphate(2-) in the intracellular. sn-Glycero-3-phosphoethanolamine glycerophosphohydrolase (EC 3.1.4.2, 3.1.4.46), encoded by BF2662 or BF4242.
- ethanolamine + 3-sn-phosphatidyl-L-serine ⇌ sn-glycero-3-phosphoethanolamine zwitterion + L-serine in the intracellular. L-1-phosphatidylethanolamine:L-serine phosphatidyltransferase (EC 2.7.8.29), encoded by BF0640.
- H(+) + 3-sn-phosphatidyl-L-serine ⇌ CO(2) + sn-glycero-3-phosphoethanolamine zwitterion in the intracellular. Phsophatidyl-L-serine carboxy-lyase (EC 4.1.1.65), encoded by BF0640.
- H(+) + NADH(2-) + glycerone phosphate ⇌ sn-glycerol 3-phosphate(2-) + NAD(+) in the intracellular. sn-Glycerol-3-phosphate:NAD+ 2-oxidoreductase (EC 1.1.1.261, 1.1.1.8, 1.1.1.94), encoded by BF3603.
- H(+) + NADPH + glycerone phosphate ⇌ NADP(+) + sn-glycerol 3-phosphate(2-) in the intracellular. sn-Glycerol-3-phosphate:NADP+ 2-oxidoreductase (EC 1.1.1.261, 1.1.1.94), encoded by BF3603.
- H2O + L-alpha-glycerophosphocholine ⇌ H(+) + sn-glycerol 3-phosphate(2-) + choline in the intracellular. sn-Glycero-3-phosphocholine glycerophosphohydrolase (EC 3.1.4.2, 3.1.4.46), encoded by BF2662 or BF4242.
- alditol + a cardiolipin ⇌ 2 sn-glycerol 3-phosphate(2-) in the intracellular. R07390 (EC 2.7.8.-), encoded by BF0675.

Genes: BF0639, BF2983, BF2222, BF2662, BF4242, BF3603, BF0701, BF3391, BF0640, BF0675